model (LabFisUFV/KmarxianusEthanol): Glycolysis / Gluconeogenesis
Organism: an organism or community that the file does not name
12 reactions and 13 genes.

1. alcohol dehydrogenase (ethanol to acetaldehyde)
   ethanol + NAD + 0.177903 prot_W0TDP8 -> acetaldehyde + H+ + NADH  (cytoplasm)
   Genes: KLMA_40220

2. Acetaldehyde:NAD+ oxidoreductase
   acetaldehyde + H2O + NAD + 0.0693346 prot_W0TBN1 -> acetate + 2 H+ + NADH  (cytoplasm)
   Genes: KLMA_40404

3. Acetate:CoA ligase (AMP-forming)
   acetate + ATP + CoA + 1.08135 prot_W0TC09 -> acetyl-CoA + AMP + diphosphate  (cytoplasm)
   Genes: KLMA_50533

4. alpha-D-Glucose 1-phosphate 1,6-phosphomutase
   D-glucose 1-phosphate + 0.144601 prot_W0TFF9 -> alpha-D-glucose 6-phosphate  (cytoplasm)
   Genes: KLMA_80051

5. alpha-D-Glucose 6-phosphate ketol-isomerase
   alpha-D-glucose 6-phosphate + 0.0735993 prot_W0T4R5 -> beta-D-fructose 6-phosphate  (cytoplasm)
   Genes: KLMA_10763

6. ATP:D-fructose-6-phosphate 1-phosphotransferase
   ATP + beta-D-fructose 6-phosphate + 0.105485 prot_W0T4J4 + 0.0999895 prot_W0TDM8 -> ADP + H+ + beta-D-fructose 1,6-bisphosphate  (cytoplasm)
   Genes: KLMA_60461 and KLMA_10341

7. D-glyceraldehyde-3-phosphate aldose-ketose-isomerase (reversible)
   dihydroxyacetone phosphate + 0.159456 prot_W0TDE9 -> D-glyceraldehyde 3-phosphate  (cytoplasm)
   Genes: KLMA_40125

8. D-glyceraldehyde-3-phosphate:NAD+ oxidoreductase (phosphorylating)
   NAD + phosphate + D-glyceraldehyde 3-phosphate + 0.232013 prot_W0T9E0 -> 1,3-bisphospho-D-glycerate + H+ + NADH  (cytoplasm)
   Genes: KLMA_40218

9. ATP:3-phospho-D-glycerate 1-phosphotransferase (reversible)
   1,3-bisphospho-D-glycerate + ADP + 0.0879552 prot_W0T3H5 -> 3-phosphoglycerate + ATP  (cytoplasm)
   Genes: KLMA_10540

10. 2-Phospho-D-glycerate 2,3-phosphomutase (reversible)
   3-phosphoglycerate + 0.270491 prot_W0T6W1 -> 2-phospho-D-glyceric acid  (cytoplasm)
   Genes: KLMA_20098

11. 2-phospho-D-glycerate hydro-lyase (phosphoenolpyruvate-forming)
   2-phospho-D-glyceric acid + 0.329693 prot_W0T7K9 -> H2O + phosphoenolpyruvate  (cytoplasm)
   Genes: KLMA_10462

12. ATP:pyruvate 2-O-phosphotransferase
   ADP + H+ + phosphoenolpyruvate + 0.0612423 prot_W0TDT2 -> ATP + pyruvate  (cytoplasm)
   Genes: KLMA_60219